alpha-Linolenic acid metabolism in Nocardia brasiliensis ATCC 700358
Subsystem of Path2Models BMID000000142082, a genome-scale metabolic model of Nocardia brasiliensis ATCC 700358. It holds 3 reactions and 4 genes.
The model assigns no subsystems; reactions are grouped by the KEGG pathway of their KEGG reaction, so a group may be only a fragment of its pathway. Arrows are two-way because the pipeline did not curate directions.

1. R07896 (MNXR60557_i), EC 1.3.3.6
   FADH2 + OPC4-trans-2-enoyl-CoA ⇌ OPC4-CoA + FAD  (intracellular)
   Genes: O3I_017835 or O3I_022680 or O3I_024075 or O3I_024515

2. R07892 (MNXR60556_i), EC 1.3.3.6
   FADH2 + OPC6-trans-2-enoyl-CoA ⇌ OPC6-CoA + FAD  (intracellular)
   Genes: O3I_017835 or O3I_022680 or O3I_024075 or O3I_024515

3. R07888 (MNXR60555_i), EC 1.3.3.6
   FADH2 + OPC8-trans-2-enoyl-CoA ⇌ OPC8-CoA + FAD  (intracellular)
   Genes: O3I_017835 or O3I_022680 or O3I_024075 or O3I_024515

Genes: O3I_017835, O3I_022680, O3I_024075, O3I_024515